One subsystem of Path2Models BMID000000142246, a genome-scale metabolic model of Bibersteinia trehalosi USDA-ARS-USMARC-192: 7 reactions and 7 genes.
The model assigns no subsystems; reactions are grouped by the KEGG pathway of their KEGG reaction, so a group may be only a fragment of its pathway. Arrows are two-way because the pipeline did not curate directions.

- H(+) + 3-phospho-D-glycerate + ADP <=> D-glycerate + ATP in the intracellular. ATP:(R)-glycerate 3-phosphotransferase (EC 2.7.1.31), encoded by WQG_2980.
- a 1,2-diacylglycerol-3-phosphate + CoA <=> 1-acyl-sn-glycerol 3-phosphate + acyl-CoA in the intracellular. acyl-CoA:1-acyl-sn-glycerol-3-phosphate 2-O-acyltransferase (EC 2.3.1.51), encoded by WQG_21270.
- CoA + 1-acyl-sn-glycerol 3-phosphate <=> acyl-CoA + sn-glycerol 3-phosphate(2-) in the intracellular. acyl-CoA:sn-glycerol-3-phosphate 1-O-acyltransferase (EC 2.3.1.15), encoded by WQG_14920 or WQG_2000 or WQG_4420.
- H(+) + sn-glycerol 3-phosphate(2-) + ADP <=> ATP + alditol in the intracellular. ATP:glycerol 3-phosphotransferase (EC 2.7.1.30), encoded by WQG_17570.
- H2O + sn-glycerol 3-phosphate(2-) <=> alditol + phosphate in the intracellular. sn-glycerol-3-phosphate phosphohydrolase (EC 3.1.3.21), encoded by WQG_17570.
- H(+) + a 1,2-diacylglycerol-3-phosphate + ADP <=> ATP + 1,2-diacyl-sn-glycerol in the intracellular. ATP:1,2-diacylglycerol 3-phosphotransferase (EC 2.7.1.107), encoded by WQG_12510.
- 1,2-diacyl-sn-glycerol + phosphate <=> a 1,2-diacylglycerol-3-phosphate + H2O in the intracellular. 1,2-diacyl-sn-glycerol 3-phosphate phosphohydrolase (EC 3.1.3.4, 3.1.3.81), encoded by WQG_12510.

Subsystem: Glycerolipid metabolism